Cardiolipin Biosynthesis CL(20:3(11Z,14Z,17Z)/18:0/22:6(4Z,7Z,10Z,13Z,16Z,19Z)/22:5(4Z,7Z,10Z,13Z,16Z)) (SMP0238533)

Organism: Homo sapiens
Category: Metabolite Pathway / Metabolic

Description
Cardiolipin (CL) is an important component of the inner mitochondrial membrane where it constitutes about 20% of the total lipid composition. It is essential for the optimal function of numerous enzymes that are involved in mitochondrial energy metabolism (Wikipedia). Cardiolipin biosynthesis occurs mainly in the mitochondria, but there also exists an alternative synthesis route for CDP-diacylglycerol that takes place in the endoplasmic reticulum. This second route may supplement this pathway. All membrane-localized enzymes are coloured dark green in the image. First, dihydroxyacetone phosphate (or glycerone phosphate) from glycolysis is used by the cytosolic enzyme glycerol-3-phosphate dehydrogenase [NAD(+)] to synthesize sn-glycerol 3-phosphate. Second, the mitochondrial outer membrane enzyme glycerol-3-phosphate acyltransferase esterifies an acyl-group to the sn-1 position of sn-glycerol 3-phosphate to form 1-acyl-sn-glycerol 3-phosphate (lysophosphatidic acid or LPA). Third, the enzyme 1-acyl-sn-glycerol-3-phosphate acyltransferase converts LPA into phosphatidic acid (PA or 1,2-diacyl-sn-glycerol 3-phosphate) by esterifying an acyl-group to the sn-2 position of the glycerol backbone. PA is then transferred to the inner mitochondrial membrane to continue cardiolipin synthesis. Fourth, magnesium-dependent phosphatidate cytidylyltransferase catalyzes the conversion of PA into CDP-diacylglycerol. Fifth, CDP-diacylglycerol--glycerol-3-phosphate 3-phosphatidyltransferase synthesizes phosphatidylglycerophosphate (PGP). Sixth, phosphatidylglycerophosphatase and protein-tyrosine phosphatase dephosphorylates PGP to form phosphatidylglycerol (PG). Last, cardiolipin synthase catalyzes the synthesis of cardiolipin by transferring a phosphatidyl group from a second CDP-diacylglycerol to PG. It requires a divalent metal cation cofactor.

Proteins
Glycerol-3-phosphate dehydrogenase [NAD(+)], cytoplasmic (GPD1, P21695); 1-Acyl-sn-glycerol-3-phosphate acyltransferase epsilon (AGPAT5, Q9NUQ2); Phosphatidate cytidylyltransferase 2 (CDS2, O95674); CDP-diacylglycerol--glycerol-3-phosphate 3-phosphatidyltransferase, mitochondrial (PGS1, Q32NB8); Phosphatidylglycerophosphatase and protein-tyrosine phosphatase 1 (PTPMT1, Q8WUK0); Cardiolipin synthase (CRLS1, Q9UJA2); Glycerol-3-phosphate acyltransferase

Genes in the diagram
GPAM

Metabolites
CDP-DG(22:6(4Z,7Z,10Z,13Z,16Z,19Z)/22:5(4Z,7Z,10Z,13Z,16Z)); Coenzyme A; Cytidine monophosphate; Cytidine triphosphate; Dihydroxyacetone phosphate; Eicosatrienoyl-CoA; Glycerol 3-phosphate; Hydrogen Ion; NAD; NADH; PG(16:0/16:0); Phosphate; Pyrophosphate; Stearoyl-CoA; Water

Reactions among these elements
1. Dihydroxyacetone phosphate + NADH => Glycerol 3-phosphate + NAD; catalyst: Glycerol-3-phosphate dehydrogenase [NAD(+)], cytoplasmic (GPD1)

References
PMID 16678169, PMID 21173190, PMID 22409430, PMID 16460752, PMID 24549054, PMID 7772607, PMID 14702039, PMID 17974005